One subsystem of salu_target_model_sco (kaist-sbml/gem), a genome-scale metabolic model of an organism or community that the file does not name: 4 reactions and 16 genes.

- 1-(alk-1-enyl)-sn-glycero-3-phosphoethanolamine + fatty acid ⇌ 1-(alk-1-enyl)-2-acyl-sn-glycero-3-phosphoethanolamine + H2O in the cytoplasm. plasmenylethanolamine 2-acylhydrolase, encoded by DC74_2201 or DC74_3525 or DC74_6787 or DC74_8084 or DC74_2883 or DC74_4765 or DC74_1711 or DC74_7207 or DC74_3321 or DC74_6948.
- H+ + 1-O-(alk-1-enyl)-2-O-acylglycerol + phosphoethanolamine ⇌ 1-(alk-1-enyl)-2-acyl-sn-glycero-3-phosphoethanolamine + H2O in the cytoplasm. Plasmenylethanolamine ethanolamine phosphohydrolase, encoded by DC74_5630 or DC74_7510 or DC74_3934 or DC74_7456 or DC74_6322.
- H+ + H2O + 1-(alk-1-enyl)-2-acyl-sn-glycero-3-phosphoethanolamine ⇌ 2-Acyl-1-(1-alkenyl)-sn-glycero-3-phosphate + Ethanolamine in the cytoplasm. rxn07262, encoded by DC74_404.
- fatty acid + 1-alkyl-sn-glycero-3-phosphocholine ⇌ H2O + 2-acyl-1-alkyl-sn-glycero-3-phosphocholine in the cytoplasm. plasmanylcholine 2-acylhydrolase, encoded by DC74_2201 or DC74_3525 or DC74_6787 or DC74_8084 or DC74_2883 or DC74_4765 or DC74_1711 or DC74_7207 or DC74_3321 or DC74_6948.

Genes: DC74_2201, DC74_3525, DC74_6787, DC74_8084, DC74_2883, DC74_4765, DC74_1711, DC74_7207, DC74_3321, DC74_6948, DC74_5630, DC74_7510, DC74_3934, DC74_7456, DC74_6322, DC74_404

Subsystem: Ether lipid metabolism